The Consensus Genome-Scale Metabolic Model of Yeast (sys-bio/temp-biomodels): Propanoate metabolism
Organism: Saccharomyces cerevisiae S288C
3 reactions and 2 genes.
The model file names no subsystems; reactions are grouped by the subsystem or pathway that their identifiers have in BiGG, VMH, KEGG or MetaCyc, so a group may be only a fragment of its pathway.

reaction | equation | compartment | EC | gene rule | PMID
2-methylcitrate synthase | H2O + oxaloacetate + propionyl-CoA => 2-methylcitrate + CoA + H+ | mitochondrion | 2.3.3.1 | CIT3 | -
methylisocitrate lyase | (2S,3R)-3-hydroxybutane-1,2,3-tricarboxylic acid => pyruvate + succinate | mitochondrion | 4.1.3.30 | ICL2 | -
methylglyoxal synthase | dihydroxyacetone phosphate => methylglyoxal + phosphate | cytoplasm | - | - | -

Genes: CIT3, ICL2